Vitamin B12 metabolism in Helicobacter pylori CPY6261
Subsystem of AGORA2 Helicobacter pylori CPY6261, a genome-scale metabolic model of Helicobacter pylori CPY6261, version 2.01. It holds 10 reactions and 1 gene.
Reactions are grouped by the subsystem they have in other AGORA2 strains.

reaction | equation | compartment | EC | gene rule | PMID
Cobinamide adenyltransferase | ATP + Cobinamide + H+ <=> Adenosyl cobinamide + triphosphate(5-) | cytoplasm | 2.5.1.17 | - | -
Adenosyl cobinamide kinase | Adenosyl cobinamide + ATP => Adenosyl cobinamide phosphate + ADP + H+ | cytoplasm | 2.7.1.156 | - | -
Adenosyl cobinamide phosphate guanyltransferase | Adenosyl cobinamide phosphate + GTP + H+ => Adenosine-GDP-cobinamide + Diphosphate | cytoplasm | 2.7.1.156 | - | -
Adenosylcobalamin 5-phosphate synthase | Adenosine-GDP-cobinamide + N1-(alpha-D-ribosyl)-5,6-dimethylbenzimidazole => Adenosylcobalamin + GMP + H+ | cytoplasm | 3.1.3.73 | - | -
Oxygen Independent coproporphyrinogen-III oxidase | 2 S-Adenosyl-L-methionine + Coproporphyrinogen III => 2 CO2 + 2 5-Deoxyadenosine + 2 L-methionine + Protoporphyrinogen IX | cytoplasm | 1.3.99.22 | DV55_RS09515 | -
protoporphyrinogen oxidase (anaerobic) | 3 Fumarate + Protoporphyrinogen IX => Protoporphyrin + 3 Succinate | cytoplasm | 1.3.3.4 | - | -
alpha-ribazole 5-phosphate phosphatase | N1-(5-Phospho-alpha-D-ribosyl)-5,6-dimethylbenzimidazole + H2O => phosphate + N1-(alpha-D-ribosyl)-5,6-dimethylbenzimidazole | cytoplasm | 3.1.3.- | - | -
uroporphyrinogen methyltransferase | 2 S-Adenosyl-L-methionine + Uroporphyrinogen III => 2 S-Adenosyl-L-homocysteine + dihydrosirohydrochlorin + H+ | cytoplasm | 2.1.1.107 | - | -
sirohydrochlorin dehydrogenase (NAD) | dihydrosirohydrochlorin + NAD+ => H+ + NADH + sirohydrochlorin | cytoplasm | 1.3.1.76, 2.1.1.107 | - | -
sirohydrochlorin ferrochelatase | Fe2+ + sirohydrochlorin => 3 H+ + Siroheme | cytoplasm | 2.1.1.107, 1.3.1.76, 4.99.1.4 | - | -